Metabolic pathways - Rhodococcus sp. ZPP (part 2 of 4)
KEGG pathway rhzp01100
Organism: Rhodococcus sp. ZPP (Prokaryotes > Bacteria > Actinomycetota > Rhodococcus)
Projected from a reference pathway through KEGG orthologs, so not all of it need apply to this organism.
Only part of this genome's gene assignments is listed here.

## Tetrahydrofolate biosynthesis, GTP => THF (module M00126, partly present)
Step 5: 7,8-Dihydroneopterin 3'-triphosphate <=> Dihydroneopterin phosphate. Reaction R04638.
Step 6: Dihydroneopterin phosphate <=> 7,8-Dihydroneopterin. Reaction R04621.
* Alternative to steps 5-6: 7,8-Dihydroneopterin 3'-triphosphate <=> 7,8-Dihydroneopterin. 7,8-Dihydroneopterin 3'-triphosphate + 3 H2O <=> 7,8-Dihydroneopterin + 3 Orthophosphate (R04620, EC 3.1.3.1). Catalysed by alkaline phosphatase D: HYG77_18545.
Step 7: 7,8-Dihydroneopterin <=> 6-(Hydroxymethyl)-7,8-dihydropterin. 7,8-Dihydroneopterin <=> Glycolaldehyde + 6-(Hydroxymethyl)-7,8-dihydropterin (R03504, EC 4.1.2.25). Catalysed by 7,8-dihydroneopterin aldolase/epimerase/oxygenase: folB (HYG77_12280).
Step 8: 6-(Hydroxymethyl)-7,8-dihydropterin <=> 6-Hydroxymethyl-7,8-dihydropterin diphosphate. ATP + 6-(Hydroxymethyl)-7,8-dihydropterin <=> AMP + 6-Hydroxymethyl-7,8-dihydropterin diphosphate (R03503, EC 2.7.6.3). Catalysed by 2-amino-4-hydroxy-6-hydroxymethyldihydropteridine diphosphokinase: folK (HYG77_12275).
Step 9: From the product of step 7: 6-(Hydroxymethyl)-7,8-dihydropterin <=> Dihydropteroate. 6-(Hydroxymethyl)-7,8-dihydropterin + 4-Aminobenzoate <=> Dihydropteroate + H2O (R03066, EC 2.5.1.15). Catalysed by dihydropteroate synthase: folP (HYG77_12285), folP (HYG77_23250).
Step 10: From the product of step 8: 6-Hydroxymethyl-7,8-dihydropterin diphosphate <=> Dihydropteroate. 6-Hydroxymethyl-7,8-dihydropterin diphosphate + 4-Aminobenzoate <=> Diphosphate + Dihydropteroate (R03067, EC 2.5.1.15). Catalysed by dihydropteroate synthase: folP.
Step 11: Dihydropteroate <=> Dihydrofolate. Reaction R02237.
Step 12: Dihydrofolate <=> Tetrahydrofolate. Reaction R00936 or R00939.

## Deoxyribonucleotide biosynthesis, ADP/GDP/CDP/UDP => dATP/dGTP/dCTP/dUTP (module M00053, partly present)
Step 1: ADP <=> dADP. dADP + Thioredoxin disulfide + H2O <=> Thioredoxin + ADP (R02017, EC 1.17.4.1). Catalysed by ribonucleoside-diphosphate reductase alpha chain: nrdE.
Step 2: dADP <=> dATP. ATP + dADP <=> ADP + dATP (R01137, EC 2.7.4.6). Catalysed by nucleoside-diphosphate kinase: ndk.
Step 3: New starting compound: GDP <=> dGDP. dGDP + Thioredoxin disulfide + H2O <=> GDP + Thioredoxin (R02019, EC 1.17.4.1). Catalysed by ribonucleoside-diphosphate reductase alpha chain: nrdE.
Step 4: dGDP <=> dGTP. ATP + dGDP <=> ADP + dGTP (R01857, EC 2.7.4.6). Catalysed by nucleoside-diphosphate kinase: ndk.
Step 5: New starting compound: CDP <=> dCDP. dCDP + Thioredoxin disulfide + H2O <=> Thioredoxin + CDP (R02024, EC 1.17.4.1). Catalysed by ribonucleoside-diphosphate reductase alpha chain: nrdE.
Step 6: dCDP <=> dCTP. ATP + dCDP <=> ADP + dCTP (R02326, EC 2.7.4.6). Catalysed by nucleoside-diphosphate kinase: ndk.
Step 7: New starting compound: UDP <=> dUDP. Reaction R02018 (nrdE), as in step 1 of module M00938.
Step 8: dUDP <=> dUTP. Reaction R02331 (ndk), as in step 2 of module M00938.

## Pentose phosphate pathway (Pentose phosphate cycle) (module M00004, partly present)
Step 1: beta-D-Glucose 6-phosphate <=> D-Glucono-1,5-lactone 6-phosphate. Reaction R02736 or R10907.
Step 2: D-Glucono-1,5-lactone 6-phosphate <=> 6-Phospho-D-gluconate. Reaction R02035 (pgl), as in step 2 of module M00008.
Step 3: 6-Phospho-D-gluconate <=> D-Ribulose 5-phosphate. 6-Phospho-D-gluconate + NADP+ <=> D-Ribulose 5-phosphate + CO2 + NADPH + H+ (R01528, EC 1.1.1.44). Catalysed by 6-phosphogluconate dehydrogenase: gndA (HYG77_00085), gnd (HYG77_14830), gnd (HYG77_16035), gnd (HYG77_16605), gnd (HYG77_31755). Alternatively: 6-Phospho-D-gluconate + NAD+ <=> D-Ribulose 5-phosphate + CO2 + NADH + H+ (R10221, EC 1.1.1.343). Catalysed by 6-phosphogluconate dehydrogenase: gndA, gnd.
Step 4: D-Ribulose 5-phosphate <=> D-Xylulose 5-phosphate. Reaction R01529.
Step 5: From the product of step 3: D-Ribulose 5-phosphate <=> D-Ribose 5-phosphate. D-Ribose 5-phosphate <=> D-Ribulose 5-phosphate (R01056, EC 5.3.1.6). Catalysed by ribose 5-phosphate isomerase B: HYG77_04540.
Step 6: D-Ribose 5-phosphate + D-Xylulose 5-phosphate <=> Sedoheptulose 7-phosphate + D-Glyceraldehyde 3-phosphate. Reaction R01641.
Step 7: Sedoheptulose 7-phosphate + D-Glyceraldehyde 3-phosphate <=> D-Erythrose 4-phosphate + D-Fructose 6-phosphate (R08575, EC 2.2.1.2). Catalysed by transaldolase: tal (HYG77_30845), tal (HYG77_32105).
Step 8: D-Erythrose 4-phosphate + D-Xylulose 5-phosphate <=> D-Fructose 6-phosphate + D-Glyceraldehyde 3-phosphate. Reaction R01067.
Step 9: D-Fructose 6-phosphate <=> alpha-D-Glucose 6-phosphate. alpha-D-Glucose 6-phosphate <=> D-Fructose 6-phosphate (R13199, EC 5.3.1.9). Catalysed by glucose-6-phosphate isomerase: pgi (HYG77_14820), pgi (HYG77_23125).
Step 10: alpha-D-Glucose 6-phosphate <=> beta-D-Glucose 6-phosphate (R02739, EC 5.3.1.9). Catalysed by glucose-6-phosphate isomerase: pgi.

## Trans-cinnamate degradation, trans-cinnamate => acetyl-CoA (module M00545, partly present)
Step 1: trans-Cinnamate <=> cis-3-(3-Carboxyethenyl)-3,5-cyclohexadiene-1,2-diol. trans-Cinnamate + Oxygen + NADH + H+ <=> cis-3-(3-Carboxyethenyl)-3,5-cyclohexadiene-1,2-diol + NAD+ (R06783, EC 1.14.12.19). Catalysed by 3-phenylpropionate/trans-cinnamate dioxygenase ferredoxin reductase component: HYG77_23785, HYG77_38560; 3-phenylpropionate/trans-cinnamate dioxygenase ferredoxin component: HYG77_18390.
Step 2: cis-3-(3-Carboxyethenyl)-3,5-cyclohexadiene-1,2-diol <=> trans-2,3-Dihydroxycinnamate. Reaction R06785.
Step 3: From the substrate of step 1: trans-Cinnamate <=> trans-3-Hydroxycinnamate. Reaction R06781.
Step 4: trans-3-Hydroxycinnamate <=> trans-2,3-Dihydroxycinnamate. Reaction R06787.
Step 5: trans-2,3-Dihydroxycinnamate <=> 2-Hydroxy-6-ketononatrienedioate. trans-2,3-Dihydroxycinnamate + Oxygen <=> 2-Hydroxy-6-ketononatrienedioate (R06788, EC 1.13.11.16). Catalysed by 2,3-dihydroxyphenylpropionate 1,2-dioxygenase: HYG77_15320.
Step 6: 2-Hydroxy-6-ketononatrienedioate <=> 2-Hydroxy-2,4-pentadienoate. 2-Hydroxy-6-ketononatrienedioate + H2O <=> 2-Hydroxy-2,4-pentadienoate + Fumarate (R06789, EC 3.7.1.14). Catalysed by 2-hydroxy-6-oxonona-2,4-dienedioate hydrolase: HYG77_15505, HYG77_18315.
Step 7: 2-Hydroxy-2,4-pentadienoate <=> 4-Hydroxy-2-oxopentanoate. 2-Hydroxy-2,4-pentadienoate + H2O <=> 4-Hydroxy-2-oxopentanoate (R02601, EC 4.2.1.80). Catalysed by 2-keto-4-pentenoate hydratase: HYG77_15215.
Step 8: 4-Hydroxy-2-oxopentanoate <=> Acetaldehyde. Acetaldehyde + Pyruvate <=> 4-Hydroxy-2-oxopentanoate (R00750, EC 4.1.3.39). Catalysed by 4-hydroxy 2-oxovalerate aldolase: dmpG (HYG77_01470), dmpG (HYG77_11795), dmpG (HYG77_15205), dmpG (HYG77_15530), dmpG (HYG77_18365), dmpG (HYG77_23880).
Step 9: Acetaldehyde <=> Acetyl-CoA. Acetaldehyde + CoA + NAD+ <=> Acetyl-CoA + NADH + H+ (R00228, EC 1.2.1.10). Catalysed by acetaldehyde dehydrogenase: HYG77_11800, HYG77_18370.

## Siroheme biosynthesis, glutamyl-tRNA => siroheme (module M00846, partly present)
Step 1: L-Glutamyl-tRNA(Glu) <=> (S)-4-Amino-5-oxopentanoate. Reaction R04109.
Step 2: (S)-4-Amino-5-oxopentanoate <=> 5-Aminolevulinate. Reaction R02272.
Step 3: 5-Aminolevulinate <=> Porphobilinogen. 2 5-Aminolevulinate <=> Porphobilinogen + 2 H2O (R00036, EC 4.2.1.24). Catalysed by porphobilinogen synthase: hemB (HYG77_07990).
Step 4: Porphobilinogen <=> Hydroxymethylbilane. 4 Porphobilinogen + H2O <=> Hydroxymethylbilane + 4 Ammonia (R00084, EC 2.5.1.61). Catalysed by hydroxymethylbilane synthase: hemC (HYG77_08000).
Step 5: Hydroxymethylbilane <=> Uroporphyrinogen III. Reaction R03165.
Step 6: Uroporphyrinogen III <=> Precorrin 2. 2 S-Adenosyl-L-methionine + Uroporphyrinogen III <=> 2 S-Adenosyl-L-homocysteine + Precorrin 2 (R03194, EC 2.1.1.107). Catalysed by uroporphyrin-III C-methyltransferase / precorrin-2 dehydrogenase / sirohydrochlorin ferrochelatase: cobA (HYG77_29230).
Step 7: Precorrin 2 <=> Sirohydrochlorin. Precorrin 2 + NAD+ <=> Sirohydrochlorin + NADH + H+ (R03947, EC 1.3.1.76). Catalysed by uroporphyrin-III C-methyltransferase / precorrin-2 dehydrogenase / sirohydrochlorin ferrochelatase: cobA.
Step 8: Sirohydrochlorin <=> Siroheme. Siroheme + 2 H+ <=> Fe2+ + Sirohydrochlorin (R02864, EC 4.99.1.4). Catalysed by uroporphyrin-III C-methyltransferase / precorrin-2 dehydrogenase / sirohydrochlorin ferrochelatase: cobA.

## Trehalose biosynthesis, D-glucose-1P => trehalose (module M00565, partly present)
Step 1: D-Glucose 1-phosphate <=> ADP-glucose. ATP + D-Glucose 1-phosphate <=> Diphosphate + ADP-glucose (R00948, EC 2.7.7.27). Catalysed by glucose-1-phosphate adenylyltransferase: glgC (HYG77_26230).
Step 2: ADP-glucose <=> Amylose. Reaction R02421.
Step 3: Amylose <=> Starch. Reaction R02110.
Step 4: Starch <=> Maltodextrin. Starch + n H2O <=> (n+1) Maltodextrin (R11261, EC 3.2.1.68). Catalysed by isoamylase: glgX (HYG77_02875), glgX (HYG77_28555).
Step 5: Maltodextrin <=> 1-alpha-D-[(1->4)-alpha-D-Glucosyl](n-1)-alpha-D-glucopyranoside (R01824, EC 5.4.99.15). Catalysed by (1->4)-alpha-D-glucan 1-alpha-D-glucosylmutase: treY (HYG77_02880).
Step 6: 1-alpha-D-[(1->4)-alpha-D-Glucosyl](n-1)-alpha-D-glucopyranoside <=> alpha,alpha-Trehalose. 1-alpha-D-[(1->4)-alpha-D-Glucosyl](n-1)-alpha-D-glucopyranoside + H2O <=> alpha,alpha-Trehalose + Maltodextrin (R11256, EC 3.2.1.141). Catalysed by maltooligosyltrehalose trehalohydrolase: treZ (HYG77_02925).

## Guanine ribonucleotide biosynthesis, IMP => GDP,GTP (module M00050, partly present)
Step 1: IMP <=> Xanthosine 5'-phosphate. Reaction R01130.
Step 2: Xanthosine 5'-phosphate <=> GMP. ATP + Xanthosine 5'-phosphate + Ammonia <=> AMP + Diphosphate + GMP (R01230, EC 6.3.5.2). Catalysed by GMP synthase (glutamine-hydrolysing): guaA (HYG77_27355). Alternatively: ATP + Xanthosine 5'-phosphate + L-Glutamine + H2O <=> AMP + Diphosphate + GMP + L-Glutamate (R01231, EC 6.3.5.2). Catalysed by GMP synthase (glutamine-hydrolysing): guaA.
Step 3: GMP <=> GDP. Reaction R00332.
Step 4: GDP <=> GTP. ATP + GDP <=> ADP + GTP (R00330, EC 2.7.4.6). Catalysed by nucleoside-diphosphate kinase: ndk.

## Pyrimidine ribonucleotide biosynthesis, UMP => UDP/UTP,CDP/CTP (module M00052, partly present)
Step 1: UMP <=> UDP. ATP + UMP <=> ADP + UDP (R00158, EC 2.7.4.22). Catalysed by uridylate kinase: HYG77_29090.
Step 2: UDP <=> UTP. ATP + UDP <=> ADP + UTP (R00156, EC 2.7.4.6). Catalysed by nucleoside-diphosphate kinase: ndk.
Step 3: UTP <=> CTP. Reaction R00571 or R00573.
Step 4: CTP <=> CDP. ATP + CDP <=> ADP + CTP (R00570, EC 2.7.4.6). Catalysed by nucleoside-diphosphate kinase: ndk.

## Glycine cleavage system (module M00621, partly present)
Step 1: Glycine + Lipoylprotein <=> [Protein]-S8-aminomethyldihydrolipoyllysine + CO2. Reaction R03425.
Step 2: [Protein]-S8-aminomethyldihydrolipoyllysine + Tetrahydrofolate <=> Dihydrolipoylprotein + 5,10-Methylenetetrahydrofolate + Ammonia (R04125, EC 2.1.2.10). Catalysed by glycine cleavage system T protein (aminomethyltransferase): gcvT (HYG77_03370).
Step 3: Dihydrolipoylprotein <=> Lipoylprotein. Dihydrolipoylprotein + NAD+ <=> Lipoylprotein + NADH + H+ (R03815, EC 1.8.1.4). Catalysed by dihydrolipoyl dehydrogenase: lpdA.
Step 4: From the substrate of step 2: Glycine + Tetrahydrofolate <=> Ammonia + 5,10-Methylenetetrahydrofolate. Glycine + Tetrahydrofolate + NAD+ <=> 5,10-Methylenetetrahydrofolate + Ammonia + CO2 + NADH + H+ (R01221, EC 1.4.1.27). Catalysed by dihydrolipoyl dehydrogenase: lpdA; glycine cleavage system T protein (aminomethyltransferase): gcvT.

## Catechol ortho-cleavage, catechol => 3-oxoadipate (module M00568, partly present)
Step 1: Catechol <=> cis,cis-Muconate. Catechol + Oxygen <=> cis,cis-Muconate (R00817, EC 1.13.11.1). Catalysed by catechol 1,2-dioxygenase: catA (HYG77_18780), catA (HYG77_19280).
Step 2: cis,cis-Muconate <=> (S)-5-Oxo-2,5-dihydrofuran-2-acetate. Reaction R06989.
Step 3: (S)-5-Oxo-2,5-dihydrofuran-2-acetate <=> 2-Oxo-2,3-dihydrofuran-5-acetate (R06990, EC 5.3.3.4). Catalysed by muconolactone D-isomerase: catC (HYG77_19290).
Step 4: 2-Oxo-2,3-dihydrofuran-5-acetate <=> 3-Oxoadipate. 2-Oxo-2,3-dihydrofuran-5-acetate + H2O <=> 3-Oxoadipate (R02991, EC 3.1.1.24). Catalysed by 3-oxoadipate enol-lactonase / 4-carboxymuconolactone decarboxylase: pcaD (HYG77_04425).

## Ergothioneine biosynthesis, bacteria, histidine => ergothioneine (module M01062, partly present)
Step 1: L-Glutamate + L-Cysteine <=> gamma-L-Glutamyl-L-cysteine. ATP + L-Glutamate + L-Cysteine <=> ADP + Orthophosphate + gamma-L-Glutamyl-L-cysteine (R00894, EC 6.3.2.2). Catalysed by glutamate---cysteine ligase: egtA (HYG77_24220).
Step 2: New starting compound: L-Histidine <=> Hercynine. Reaction R01169.
Step 3: gamma-L-Glutamyl-L-cysteine + Hercynine <=> gamma-L-Glutamyl-S-(hercyn-2-yl)-L-cysteine S-oxide. Hercynine + gamma-L-Glutamyl-L-cysteine + Oxygen <=> gamma-L-Glutamyl-S-(hercyn-2-yl)-L-cysteine S-oxide + H2O (R11013, EC 1.14.99.50). Catalysed by gamma-glutamyl hercynylcysteine S-oxide synthase: HYG77_24225.
Step 4: gamma-L-Glutamyl-S-(hercyn-2-yl)-L-cysteine S-oxide <=> S-(Hercyn-2-yl)-L-cysteine S-oxide. gamma-L-Glutamyl-S-(hercyn-2-yl)-L-cysteine S-oxide + H2O <=> S-(Hercyn-2-yl)-L-cysteine S-oxide + L-Glutamate (R11021, EC 3.5.1.118). Catalysed by gamma-glutamyl hercynylcysteine S-oxide hydrolase: egtC (HYG77_24230).
Step 5: S-(Hercyn-2-yl)-L-cysteine S-oxide <=> Ergothioneine. Reaction R11023.

## C4-dicarboxylic acid cycle, NADP - malic enzyme type (module M00172, partly present)
Step 1: Phosphoenolpyruvate <=> Oxaloacetate. Orthophosphate + Oxaloacetate <=> H2O + Phosphoenolpyruvate + CO2 (R00345, EC 4.1.1.31). Catalysed by phosphoenolpyruvate carboxylase: ppc (HYG77_30825).
Step 2: Oxaloacetate <=> (S)-Malate. Reaction R00343.
Step 3: (S)-Malate <=> Pyruvate + CO2. Reaction R00216.
Step 4: Pyruvate <=> Phosphoenolpyruvate. ATP + Pyruvate + Orthophosphate <=> AMP + Phosphoenolpyruvate + Diphosphate (R00206, EC 2.7.9.1). Catalysed by pyruvate, orthophosphate dikinase: HYG77_35365.

## Further reactions
* Acetoacetyl-[acp] <=> (3R)-3-Hydroxybutanoyl-[acyl-carrier protein]. (3R)-3-Hydroxybutanoyl-[acyl-carrier protein] + NADP+ <=> Acetoacetyl-[acp] + NADPH + H+ (R04533, EC 1.1.1.100). Catalysed by 3-oxoacyl-[acyl-carrier protein] reductase: HYG77_11375.
* 3-Oxohexanoyl-[acp] <=> (3R)-3-Hydroxyhexanoyl-[acyl-carrier protein]. (3R)-3-Hydroxyhexanoyl-[acyl-carrier protein] + NADP+ <=> 3-Oxohexanoyl-[acp] + NADPH + H+ (R04953, EC 1.1.1.100). Catalysed by 3-oxoacyl-[acyl-carrier protein] reductase: HYG77_11375.
* 3-Oxooctanoyl-[acp] <=> (3R)-3-Hydroxyoctanoyl-[acyl-carrier protein]. (3R)-3-Hydroxyoctanoyl-[acyl-carrier protein] + NADP+ <=> 3-Oxooctanoyl-[acp] + NADPH + H+ (R04536, EC 1.1.1.100). Catalysed by 3-oxoacyl-[acyl-carrier protein] reductase: HYG77_11375.
* 3-Oxodecanoyl-[acp] <=> (3R)-3-Hydroxydecanoyl-[acyl-carrier protein]. (3R)-3-Hydroxydecanoyl-[acyl-carrier protein] + NADP+ <=> 3-Oxodecanoyl-[acp] + NADPH (R04534, EC 1.1.1.100). Catalysed by 3-oxoacyl-[acyl-carrier protein] reductase: HYG77_11375.
* 3-Oxododecanoyl-[acp] <=> (3R)-3-Hydroxydodecanoyl-[acyl-carrier protein]. (3R)-3-Hydroxydodecanoyl-[acyl-carrier protein] + NADP+ <=> 3-Oxododecanoyl-[acp] + NADPH + H+ (R04964, EC 1.1.1.100). Catalysed by 3-oxoacyl-[acyl-carrier protein] reductase: HYG77_11375.
* 3-Oxotetradecanoyl-[acp] <=> (3R)-3-Hydroxytetradecanoyl-[acyl-carrier protein]. (3R)-3-Hydroxytetradecanoyl-[acyl-carrier protein] + NADP+ <=> 3-Oxotetradecanoyl-[acp] + NADPH + H+ (R04566, EC 1.1.1.100). Catalysed by 3-oxoacyl-[acyl-carrier protein] reductase: HYG77_11375.
* 3-Oxohexadecanoyl-[acp] <=> (3R)-3-Hydroxypalmitoyl-[acyl-carrier protein]. (3R)-3-Hydroxypalmitoyl-[acyl-carrier protein] + NADP+ <=> 3-Oxohexadecanoyl-[acp] + NADPH + H+ (R04543, EC 1.1.1.100). Catalysed by 3-oxoacyl-[acyl-carrier protein] reductase: HYG77_11375.
* (25R)-3alpha,7alpha,12alpha-Trihydroxy-5beta-cholestan-26-oyl-CoA <=> (25S)-3alpha,7alpha,12alpha-Trihydroxy-5beta-cholestan-26-oyl-CoA (R08734, EC 5.1.99.4). Catalysed by alpha-methylacyl-CoA racemase: HYG77_25645.
* (25R)-3alpha,7alpha-Dihydroxy-5beta-cholestanoyl-CoA <=> (25S)-3alpha,7alpha-Dihydroxy-5beta-cholestanoyl-CoA (R08739, EC 5.1.99.4). Catalysed by alpha-methylacyl-CoA racemase: HYG77_25645.
* Acetyl-CoA <=> Malonyl-CoA. ATP + Acetyl-CoA + HCO3- <=> ADP + Orthophosphate + Malonyl-CoA (R00742, EC 6.4.1.2). Catalysed by acetyl-CoA carboxylase biotin carboxyl carrier protein: HYG77_00560.
* 3-Hydroxypropionyl-CoA <=> Propenoyl-CoA. 3-Hydroxypropionyl-CoA <=> Propenoyl-CoA + H2O (R03045, EC 4.2.1.17). Catalysed by enoyl-CoA hydratase: HYG77_10695, HYG77_13605, HYG77_18225, HYG77_21810.
* Propenoyl-CoA <=> Propanoyl-CoA. Propanoyl-CoA + NADP+ <=> Propenoyl-CoA + NADPH + H+ (R00919, EC 1.3.1.-). Catalysed by acrylyl-CoA reductase (NADPH): HYG77_18510.
* Long-chain (3R)-3-hydroxyacyl-[acyl-carrier protein] => Long-chain trans-2-enoyl-[acyl-carrier protein]. Long-chain (3R)-3-hydroxyacyl-[acyl-carrier protein] <=> Long-chain trans-2-enoyl-[acyl-carrier protein] + H2O (R13260, EC 4.2.1.-). Catalysed by meromycolic acid (3R)-3-hydroxyacyl-[acyl-carrier protein] dehydratase HadB: hadB (HYG77_07700).
* Long-chain trans-2-enoyl-[acyl-carrier protein] => Long-chain acyl-[acyl-carrier protein]. Long-chain acyl-[acyl-carrier protein] + NAD+ <=> Long-chain trans-2-enoyl-[acyl-carrier protein] + NADH + H+ (R13261, EC 1.3.1.118). Catalysed by meromycolic acid enoyl-[acyl-carrier protein] reductase: fabI (HYG77_30995).
* Very-long-chain (3R)-3-hydroxyacyl-[acyl-carrier protein] => Very-long-chain trans-2-enoyl-[acyl-carrier protein]. Very-long-chain (3R)-3-hydroxyacyl-[acyl-carrier protein] <=> Very-long-chain trans-2-enoyl-[acyl-carrier protein] + H2O (R13264, EC 4.2.1.-). Catalysed by meromycolic acid (3R)-3-hydroxyacyl-[acyl-carrier protein] dehydratase HadB: hadB.
* Very-long-chain trans-2-enoyl-[acyl-carrier protein] => Very-long-chain acyl-[acyl-carrier protein]. Very-long-chain acyl-[acyl-carrier protein] + NAD+ <=> Very-long-chain trans-2-enoyl-[acyl-carrier protein] + NADH + H+ (R13265, EC 1.3.1.118). Catalysed by meromycolic acid enoyl-[acyl-carrier protein] reductase: fabI.
* Ultra-long-chain mono-unsaturated (3R)-3-hydroxyacyl-[acyl-carrier protein] <=> Ultra-long-chain mono-unsaturated trans-2-enoyl-[acyl-carrier protein]. Ultra-long-chain mono-unsaturated (3R)-3-hydroxyacyl-[acyl-carrier protein] <=> Ultra-long-chain mono-unsaturated trans-2-enoyl-[acyl-carrier protein] + H2O (R13268, EC 4.2.1.-). Catalysed by meromycolic acid (3R)-3-hydroxyacyl-[acyl-carrier protein] dehydratase HadB: hadB.
* Ultra-long-chain mono-unsaturated trans-2-enoyl-[acyl-carrier protein] <=> Ultra-long-chain mono-unsaturated acyl-[acyl-carrier protein]. Ultra-long-chain mono-unsaturated acyl-[acyl-carrier protein] + NAD+ <=> Ultra-long-chain mono-unsaturated trans-2-enoyl-[acyl-carrier protein] + NADH + H+ (R13269, EC 1.3.1.118). Catalysed by meromycolic acid enoyl-[acyl-carrier protein] reductase: fabI.
* Ultra-long-chain di-unsaturated (3R)-3-hydroxyacyl-[acyl-carrier protein] <=> Ultra-long-chain di-unsaturated trans-2-enoyl-[acyl-carrier protein]. Ultra-long-chain di-unsaturated (3R)-3-hydroxyacyl-[acyl-carrier protein] <=> Ultra-long-chain di-unsaturated trans-2-enoyl-[acyl-carrier protein] + H2O (R13272, EC 4.2.1.-). Catalysed by meromycolic acid (3R)-3-hydroxyacyl-[acyl-carrier protein] dehydratase HadB: hadB.
* Ultra-long-chain di-unsaturated trans-2-enoyl-[acyl-carrier protein] <=> Ultra-long-chain di-unsaturated acyl-[acyl-carrier protein]. Ultra-long-chain di-unsaturated acyl-[acyl-carrier protein] + NAD+ <=> Ultra-long-chain di-unsaturated trans-2-enoyl-[acyl-carrier protein] + NADH + H+ (R13273, EC 1.3.1.118). Catalysed by meromycolic acid enoyl-[acyl-carrier protein] reductase: fabI.
* 3-Oxo-OPC8-CoA <=> OPC6-CoA. OPC6-CoA + Acetyl-CoA <=> CoA + 3-Oxo-OPC8-CoA (R07891, EC 2.3.1.16). Catalysed by acetyl-CoA acyltransferase: HYG77_11620, HYG77_16495, HYG77_19665, HYG77_23020, HYG77_32400.
* 3-Oxo-OPC6-CoA <=> OPC4-CoA. OPC4-CoA + Acetyl-CoA <=> CoA + 3-Oxo-OPC6-CoA (R07895, EC 2.3.1.16). Catalysed by acetyl-CoA acyltransferase: HYG77_11620, HYG77_16495, HYG77_19665, HYG77_23020, HYG77_32400.
* 3-Oxo-OPC4-CoA <=> (+)-7-Isojasmonic acid CoA. (+)-7-Isojasmonic acid CoA + Acetyl-CoA <=> CoA + 3-Oxo-OPC4-CoA (R07899, EC 2.3.1.16). Catalysed by acetyl-CoA acyltransferase: HYG77_11620, HYG77_16495, HYG77_19665, HYG77_23020, HYG77_32400.
* Acetyl-CoA <=> Pyruvate. 2 Reduced ferredoxin + Acetyl-CoA + CO2 + 2 H+ <=> 2 Oxidized ferredoxin + Pyruvate + CoA (R01196, EC 1.2.7.11). Catalysed by 2-oxoglutarate/2-oxoacid ferredoxin oxidoreductase subunit beta: HYG77_19205.
* Pyruvate <=> Oxaloacetate. ATP + Pyruvate + HCO3- <=> ADP + Orthophosphate + Oxaloacetate (R00344, EC 6.4.1.1). Catalysed by pyruvate carboxylase: HYG77_28885.
* 2-Oxoglutarate <=> L-Glutamate. L-Glutamate + NADP+ + H2O <=> 2-Oxoglutarate + Ammonia + NADPH + H+ (R00248, EC 1.4.1.13, 1.4.1.4). Catalysed by glutamate dehydrogenase (NADP+): gdhA (HYG77_05015); glutamate synthase (NADPH) large chain: HYG77_06850, gltB (HYG77_15780); glutamate synthase (NADPH) small chain: HYG77_02630, HYG77_15775.
* D-Erythrose 4-phosphate + Glycerone phosphate <=> Sedoheptulose 1,7-bisphosphate. Sedoheptulose 1,7-bisphosphate <=> Glycerone phosphate + D-Erythrose 4-phosphate (R01829, EC 4.1.2.13). Catalysed by fructose-bisphosphate aldolase, class II: fbaA.
* Cobalt-sirohydrochlorin <=> Cobalt-factor III. Cobalt-sirohydrochlorin + S-Adenosyl-L-methionine <=> Cobalt-factor III + S-Adenosyl-L-homocysteine (R05808, EC 2.1.1.151). Catalysed by precorrin-2 C20-methyltransferase / precorrin-3B C17-methyltransferase: HYG77_01765.
* Cobalt-precorrin 4 <=> Cobalt-precorrin 5A. Cobalt-precorrin 4 + S-Adenosyl-L-methionine <=> Cobalt-precorrin 5A + S-Adenosyl-L-homocysteine (R05810, EC 2.1.1.271). Catalysed by precorrin-4/cobalt-precorrin-4 C11-methyltransferase: cobM (HYG77_01815).
* Cobalt-dihydro-precorrin 6 <=> Cobalt-precorrin 7. Cobalt-dihydro-precorrin 6 + S-Adenosyl-L-methionine <=> Cobalt-precorrin 7 + S-Adenosyl-L-homocysteine + CO2 (R07774, EC 2.1.1.196). Catalysed by precorrin-6B C5,15-methyltransferase / cobalt-precorrin-6B C5,C15-methyltransferase: cbiE (HYG77_01820).
* Cobalt-precorrin 7 <=> Cobalt-precorrin 8. Cobalt-precorrin 7 + S-Adenosyl-L-methionine <=> Cobalt-precorrin 8 + S-Adenosyl-L-homocysteine (R07775, EC 2.1.1.289). Catalysed by precorrin-6B C5,15-methyltransferase / cobalt-precorrin-6B C5,C15-methyltransferase: cbiE.
* 5'-Phosphoribosyl-N-formylglycinamide <=> 2-(Formamido)-N1-(5'-phosphoribosyl)acetamidine. ATP + 5'-Phosphoribosyl-N-formylglycinamide + L-Glutamine + H2O <=> ADP + Orthophosphate + 2-(Formamido)-N1-(5'-phosphoribosyl)acetamidine + L-Glutamate (R04463, EC 6.3.5.3). Catalysed by phosphoribosylformylglycinamidine synthase subunit PurS: purS (HYG77_10105); phosphoribosylformylglycinamidine synthase subunit PurQ / glutaminase: purQ (HYG77_10100); phosphoribosylformylglycinamidine synthase subunit PurL: purL (HYG77_10055).
* Aminoimidazole ribotide <=> 5-Carboxyamino-1-(5-phospho-D-ribosyl)imidazole. ATP + Aminoimidazole ribotide + HCO3- <=> ADP + Orthophosphate + 5-Carboxyamino-1-(5-phospho-D-ribosyl)imidazole (R07404, EC 6.3.4.18). Catalysed by 5-(carboxyamino)imidazole ribonucleotide synthase: HYG77_27840.
* 1-(5'-Phosphoribosyl)-5-amino-4-imidazolecarboxamide <=> 1-(5'-Phosphoribosyl)-5-formamido-4-imidazolecarboxamide. 10-Formyltetrahydrofolate + 1-(5'-Phosphoribosyl)-5-amino-4-imidazolecarboxamide <=> Tetrahydrofolate + 1-(5'-Phosphoribosyl)-5-formamido-4-imidazolecarboxamide (R04560, EC 2.1.2.3). Catalysed by phosphoribosylaminoimidazolecarboxamide formyltransferase / IMP cyclohydrolase: purH (HYG77_23185).
* 1-(5'-Phosphoribosyl)-5-formamido-4-imidazolecarboxamide <=> IMP. IMP + H2O <=> 1-(5'-Phosphoribosyl)-5-formamido-4-imidazolecarboxamide (R01127, EC 3.5.4.10). Catalysed by phosphoribosylaminoimidazolecarboxamide formyltransferase / IMP cyclohydrolase: purH.
* 15-cis-Phytoene <=> all-trans-Phytofluene. 15-cis-Phytoene + Acceptor <=> all-trans-Phytofluene + Reduced acceptor (R09692, EC 1.3.99.28, 1.3.99.29, 1.3.99.31). Catalysed by phytoene desaturase: crtI (HYG77_03145).
* all-trans-Phytofluene <=> all-trans-zeta-Carotene. all-trans-Phytofluene + Acceptor <=> all-trans-zeta-Carotene + Reduced acceptor (R04787, EC 1.3.99.28, 1.3.99.29, 1.3.99.31). Catalysed by phytoene desaturase: crtI.
* all-trans-zeta-Carotene <=> all-trans-Neurosporene. all-trans-zeta-Carotene + Reduced acceptor + Oxygen <=> all-trans-Neurosporene + 2 H2O + Acceptor (R04798, EC 1.3.99.26, 1.3.99.28, 1.3.99.31). Catalysed by phytoene desaturase: crtI.
* all-trans-Neurosporene <=> Lycopene. all-trans-Neurosporene + Reduced acceptor + Oxygen <=> Lycopene + Acceptor + 2 H2O (R04800, EC 1.3.99.26, 1.3.99.31). Catalysed by phytoene desaturase: crtI.
* Phosphoenolpyruvate <=> Pyruvate. ATP + Pyruvate <=> ADP + Phosphoenolpyruvate (R00200, EC 2.7.1.40). Catalysed by pyruvate kinase: pyk (HYG77_02625).
* 5-Aminopentanoate <=> 5-Oxopentanoate. 5-Aminopentanoate + 2-Oxoglutarate <=> 5-Oxopentanoate + L-Glutamate (R02274, EC 2.6.1.48). Catalysed by 4-aminobutyrate aminotransferase / (S)-3-amino-2-methylpropionate transaminase / 5-aminovalerate transaminase: gabT (HYG77_23385).
* Chorismate <=> Isochorismate (R01717, EC 5.4.4.2). Catalysed by isochorismate synthase: HYG77_10175.
* 2-Succinylbenzoyl-CoA <=> 1,4-Dihydroxy-2-naphthoyl-CoA. 2-Succinylbenzoyl-CoA <=> 1,4-Dihydroxy-2-naphthoyl-CoA + H2O (R07263, EC 4.1.3.36). Catalysed by naphthoate synthase: menB (HYG77_18205).
* Precorrin 2 <=> Precorrin 3A. S-Adenosyl-L-methionine + Precorrin 2 <=> S-Adenosyl-L-homocysteine + Precorrin 3A + H+ (R03948, EC 2.1.1.130). Catalysed by precorrin-2 C20-methyltransferase / precorrin-3B C17-methyltransferase: HYG77_01765.
* Precorrin 3A <=> Precorrin 3B. Precorrin 3A + Oxygen + NADH + H+ <=> Precorrin 3B + NAD+ + H2O (R05217, EC 1.14.13.83). Catalysed by precorrin-3B synthase: cobG (HYG77_01755).
* Precorrin 3B <=> Precorrin 4. S-Adenosyl-L-methionine + Precorrin 3B <=> S-Adenosyl-L-homocysteine + Precorrin 4 (R05180, EC 2.1.1.131). Catalysed by precorrin-2 C20-methyltransferase / precorrin-3B C17-methyltransferase: HYG77_01765.
* Precorrin 4 <=> Precorrin 5. S-Adenosyl-L-methionine + Precorrin 4 <=> S-Adenosyl-L-homocysteine + Precorrin 5 (R05181, EC 2.1.1.133). Catalysed by precorrin-4/cobalt-precorrin-4 C11-methyltransferase: cobM.
* Precorrin 6Y <=> Precorrin 8X. 2 S-Adenosyl-L-methionine + Precorrin 6Y <=> 2 S-Adenosyl-L-homocysteine + Precorrin 8X + CO2 (R05149, EC 2.1.1.132). Catalysed by precorrin-6B C5,15-methyltransferase / cobalt-precorrin-6B C5,C15-methyltransferase: cbiE.
* D-Glycerate <=> 2-Phospho-D-glycerate. D-Glycerate + ATP <=> 2-Phospho-D-glycerate + ADP (R08572, EC 2.7.1.165). Catalysed by glycerate 2-kinase: HYG77_09605, HYG77_15435.
* L-Glutamate <=> L-Glutamyl-tRNA(Glu). tRNA(Glu) + L-Glutamate + ATP <=> L-Glutamyl-tRNA(Glu) + Diphosphate + AMP (R05578, EC 6.1.1.17). Catalysed by glutamyl-tRNA synthetase: gluQRS (HYG77_13115), HYG77_28765.
* Uroporphyrinogen III <=> Coproporphyrinogen III. Uroporphyrinogen III <=> Coproporphyrinogen III + 4 CO2 (R03197, EC 4.1.1.37). Catalysed by uroporphyrinogen decarboxylase: hemE (HYG77_30010).
* 3-Ketoglutaryl-[acp] methyl ester <=> 3-Hydroxyglutaryl-[acp] methyl ester. 3-Ketoglutaryl-[acp] methyl ester + NADPH + H+ <=> 3-Hydroxyglutaryl-[acp] methyl ester + NADP+ (R10116, EC 1.1.1.100). Catalysed by 3-oxoacyl-[acyl-carrier protein] reductase: HYG77_11375.
* 3-Ketopimeloyl-[acp] methyl ester <=> 3-Hydroxypimeloyl-[acp] methyl ester. 3-Ketopimeloyl-[acp] methyl ester + NADPH + H+ <=> 3-Hydroxypimeloyl-[acp] methyl ester + NADP+ (R10120, EC 1.1.1.100). Catalysed by 3-oxoacyl-[acyl-carrier protein] reductase: HYG77_11375.
* 2,5-Diamino-6-(5-phospho-D-ribosylamino)pyrimidin-4(3H)-one <=> 5-Amino-6-(5'-phosphoribosylamino)uracil. 2,5-Diamino-6-(5-phospho-D-ribosylamino)pyrimidin-4(3H)-one + H2O <=> 5-Amino-6-(5'-phosphoribosylamino)uracil + Ammonia (R03459, EC 3.5.4.26). Catalysed by diaminohydroxyphosphoribosylaminopyrimidine deaminase / 5-amino-6-(5-phosphoribosylamino)uracil reductase: ribD (HYG77_30760).
* 5-Amino-6-(5'-phosphoribosylamino)uracil <=> 5-Amino-6-(5'-phospho-D-ribitylamino)uracil. 5-Amino-6-(5'-phospho-D-ribitylamino)uracil + NADP+ <=> 5-Amino-6-(5'-phosphoribosylamino)uracil + NADPH + H+ (R03458, EC 1.1.1.193). Catalysed by diaminohydroxyphosphoribosylaminopyrimidine deaminase / 5-amino-6-(5-phosphoribosylamino)uracil reductase: ribD.
